One subsystem of EMBL GEMs Rhodopseudomonas palustris BisA53, a genome-scale metabolic model of Rhodopseudomonas palustris BisA53: 36 reactions and 36 genes.
The model file names no subsystems; reactions are grouped by the subsystem or pathway that their identifiers have in BiGG, VMH, KEGG or MetaCyc, so a group may be only a fragment of its pathway.

1. Chloride transport out via proton antiport (2:1) (periplasm)
   H+ [cytosol] + 2 Chloride [periplasm] → 2 Chloride [cytosol] + H+ [periplasm]

2. Copper transport in via permease (no H+)
   Cu2+ [periplasm] → Cu2+ [cytosol]

3. FMNH2-dependent monooxygenase, EC 1.14.14.5
   Reduced FMN + Isethionic acid + O2 → FMN + Glycolaldehyde + H+ + H2O + Sulfite  (cytosol)
   Genes: WP_011664605.1

4. FMNH2-dependent monooxygenase (methanesulfonate), EC 1.14.14.5
   Reduced FMN + Methanesulfonate + O2 → Formaldehyde + FMN + H+ + H2O + Sulfite  (cytosol)
   Genes: WP_011664605.1

5. FMNH2-dependent monooxygenase (ethanesulfonate)
   Ethanesulfonate + Reduced FMN + O2 → Acetaldehyde + FMN + H+ + H2O + Sulfite  (cytosol)
   Genes: WP_011664605.1

6. FMNH2-dependent monooxygenase (butanesulfonate), EC 1.14.14.5
   Butanesulfonate + Reduced FMN + O2 → Butanal + FMN + H+ + H2O + Sulfite  (cytosol)
   Genes: WP_011664605.1

7. FMNH2-dependent monooxygenase (sulfoacetate)
   Reduced FMN + O2 + Sulfoacetate → FMN + Glyoxylate + H+ + H2O + Sulfite  (cytosol)
   Genes: WP_011664605.1

8. Iron (III) transport via ABC system (periplasm to cytoplasm), EC 3.6.3.30
   ATP [cytosol] + H2O [cytosol] + Fe3+ [periplasm] → ADP [cytosol] + Fe3+ [cytosol] + H+ [cytosol] + Phosphate [cytosol]
   Genes: WP_011665281.1 and WP_011665459.1 and WP_011665460.1

9. Fe-enterobactin transport via ABC system (periplasm), EC 3.6.3.34
   ATP [cytosol] + H2O [cytosol] + Fe-enterobactin [periplasm] → ADP [cytosol] + Fe-enterobactin [cytosol] + H+ [cytosol] + Phosphate [cytosol]

10. Fe-enterobactin reduction (Fe(III)-unloading)
   FADH2 + 2 Fe-enterobactin → 2 Enterochelin + FAD + 2 Fe2+ + 2 H+  (cytosol)

11. Iron (Fe+2) transport out via proton antiport (periplasm)
   Fe2+ [cytosol] + H+ [periplasm] → H+ [cytosol] + Fe2+ [periplasm]
   Genes: WP_011663380.1

12. Iron (II) transport via ABC system (periplasm)
   ATP [cytosol] + H2O [cytosol] + Fe2+ [periplasm] → ADP [cytosol] + Fe2+ [cytosol] + H+ [cytosol] + Phosphate [cytosol]
   Genes: WP_011662154.1

13. Enterochelin transport (secretion periplasm)
   Enterochelin [periplasm] + H+ [periplasm] → H+ [cytosol] + Enterochelin [extracellular space]
   Genes: WP_085979364.1 or WP_085979382.1

14. Magnesium (+2) transport in via diffusion
   Magnesium [periplasm] → Magnesium [cytosol]
   Genes: WP_011665732.1

15. Magnesium (Mg+2) ABC transporter (ubtake, periplasm), EC 3.6.3.2
   ATP [cytosol] + H2O [cytosol] + Magnesium [periplasm] → ADP [cytosol] + H+ [cytosol] + Magnesium [cytosol] + Phosphate [cytosol]
   Genes: WP_011663452.1 or WP_011664830.1 or WP_041799679.1

16. Manganese (Mn+2) transport out via proton antiport (periplasm)
   Mn2+ [cytosol] + H+ [periplasm] → H+ [cytosol] + Mn2+ [periplasm]
   Genes: WP_011661962.1 or WP_011663380.1 or WP_011663838.1

17. Molybdate transport via ABC system (periplasm), EC 3.6.3.29
   ATP [cytosol] + H2O [cytosol] + Molybdate [periplasm] → ADP [cytosol] + H+ [cytosol] + Molybdate [cytosol] + Phosphate [cytosol]
   Genes: (WP_011662211.1 and WP_011662212.1 and WP_011662213.1) or (WP_011663191.1 and WP_011663192.1 and WP_011665248.1) or (WP_011663191.1 and WP_011663192.1 and WP_011663193.1 and WP_011665248.1) or (WP_011663191.1 and WP_011663192.1 and WP_011663201.1 and WP_011665248.1) or (WP_011663201.1 and WP_011663202.1 and WP_011663203.1 and WP_011663204.1)

18. Sodium transport out via proton antiport (cytoplasm to periplasm)
   Sodium [cytosol] + H+ [periplasm] → H+ [cytosol] + Sodium [periplasm]
   Genes: WP_011661548.1 or WP_011663549.1

19. Ammonia reversible transport (periplasm)
   Ammonium [periplasm] ⇌ Ammonium [cytosol]
   Genes: WP_011661857.1 (can also be spontaneous)

20. Phosphate reversible transport via symport (periplasm)
   H+ [periplasm] + Phosphate [periplasm] ⇌ H+ [cytosol] + Phosphate [cytosol]
   Genes: WP_011664461.1

21. Phosphate transport via ABC system (uptake, periplasm), EC 3.6.3.27
   ATP [cytosol] + H2O [cytosol] + Phosphate [periplasm] → ADP [cytosol] + H+ [cytosol] + 2 Phosphate [cytosol]
   Genes: WP_011666261.1 and WP_011666262.1 and WP_011666263.1 and WP_085979382.1

22. Salmochelin S4 Fe III transport via ABC system periplasm
   ATP [cytosol] + H2O [cytosol] + Salmochelin-S4-Fe-III [periplasm] → ADP [cytosol] + H+ [cytosol] + Phosphate [cytosol] + Salmochelin-S4-Fe-III [cytosol]

23. Salmochelin S4 Fe III reduction Fe III unloading
   FADH2 + 2 Salmochelin-S4-Fe-III → FAD + 2 Fe2+ + 2 H+ + 2 Salmochelin-S4  (cytosol)

24. Salmochelin S4 transport secretion periplasm
   H+ [periplasm] + Salmochelin-S4 [periplasm] → H+ [cytosol] + Salmochelin-S4 [extracellular space]

25. Sulfate transport via ABC system (periplasm), EC 3.6.3.25
   ATP [cytosol] + H2O [cytosol] + Sulfate [periplasm] → ADP [cytosol] + H+ [cytosol] + Phosphate [cytosol] + Sulfate [cytosol]
   Genes: (WP_011662211.1 and WP_011662212.1 and WP_011662213.1) or (WP_011663191.1 and WP_011663192.1 and WP_011665248.1) or (WP_011663191.1 and WP_011663192.1 and WP_011663193.1 and WP_011665248.1) or (WP_011663191.1 and WP_011663192.1 and WP_011663201.1 and WP_011665248.1) or (WP_011663191.1 and WP_011663201.1 and WP_011663202.1 and WP_011663204.1) or (WP_011663201.1 and WP_011663202.1 and WP_011663203.1 and WP_011663204.1)

26. Thiosulfate transport via ABC system (periplasm), EC 3.6.3.25
   ATP [cytosol] + H2O [cytosol] + Thiosulfate [periplasm] → ADP [cytosol] + H+ [cytosol] + Phosphate [cytosol] + Thiosulfate [cytosol]
   Genes: (WP_011663191.1 and WP_011663192.1 and WP_011665248.1) or (WP_011663191.1 and WP_011663192.1 and WP_011663193.1 and WP_011665248.1) or (WP_011663191.1 and WP_011663192.1 and WP_011663201.1 and WP_011665248.1) or (WP_011663191.1 and WP_011663201.1 and WP_011663202.1 and WP_011663204.1) or (WP_011663201.1 and WP_011663202.1 and WP_011663203.1 and WP_011663204.1)

27. Cadmium (Cd+2) transport out via proton antiport (periplasm)
   Cadmium [cytosol] + H+ [periplasm] → H+ [cytosol] + Cadmium [periplasm]
   Genes: WP_011661962.1 or WP_011663380.1 or WP_011663838.1

28. Cadmium (+2) transport in via permease (no H+)
   Cadmium [periplasm] → Cadmium [cytosol]

29. Cobalt (Co+2) transport out via proton antiport (periplasm)
   Co2+ [cytosol] + H+ [periplasm] → H+ [cytosol] + Co2+ [periplasm]
   Genes: WP_011661962.1 or WP_011663380.1 or WP_011663838.1

30. Cobalt transport in via permease (no H+)
   Co2+ [periplasm] → Co2+ [cytosol]
   Genes: WP_011665732.1

31. Potassium transport in via proton symport (periplasm)
   H+ [periplasm] + Potassium [periplasm] → H+ [cytosol] + Potassium [cytosol]
   Genes: WP_011663388.1

32. Potassium transport out via proton antiport (periplasm)
   Potassium [cytosol] + H+ [periplasm] → H+ [cytosol] + Potassium [periplasm]
   Genes: WP_011663035.1 or WP_011663549.1 or WP_011665185.1 or WP_041800493.1

33. Nickle (Ni+2) transport out via proton antiport (periplasm)
   Nickel [cytosol] + H+ [periplasm] → H+ [cytosol] + Nickel [periplasm]
   Genes: WP_011661962.1 or WP_011663380.1 or WP_011663838.1

34. Nickel (+2) transport in via permease (no H+)
   Nickel [periplasm] → Nickel [cytosol]
   Genes: WP_011665732.1

35. Zinc (Zn+2) transport out via proton antiport (periplasm)
   Zinc [cytosol] + H+ [periplasm] → H+ [cytosol] + Zinc [periplasm]
   Genes: WP_011661962.1 or WP_011663380.1 or WP_011663838.1

36. Zinc transport in via permease (no H+)
   Zinc [periplasm] → Zinc [cytosol]

Subsystem: Inorganic Ion Transport and Metabolism